3,4-dichlorotoluene degradation in Enterobacter hormaechei
Subsystem of Enterobacter-Hormaechei (paromita98/RECONSTRUCTION-OF-GENOME-SCALE-METABOLIC-MODEL), a genome-scale metabolic model of Enterobacter hormaechei. It holds 4 reactions.

1. rxn04646 (rxn04646_c0), EC 1.14.12.26
   H+ + O2 + NADH + Trichlorobenzene A → NAD + 3,4,6-Trichloro-cis-1,2-dihydroxycyclohexa-3,5-diene  (cytosol)

2. rxn04671 (rxn04671_c0), EC 1.14.12.26
   H+ + O2 + NADH + Chlorobenzene → NAD + 3-Chloro-cis-1,2-dihydroxycyclohexa-3,5-diene  (cytosol)

3. RXN-9853 (rxn25893_c0), EC 1.14.12.26
   H+ + O2 + NADH + 1,3-Dichlorobenzene → NAD + (1R,2S)-3,5-dichlorocyclohexa-3,5-diene-1,2-diol  (cytosol)

4. RXN-9878 (rxn25906_c0), EC 1.14.12.26
   H+ + O2 + NADH + o-Dichlorobenzene → NAD + (1R,2S)-3,4-dichlorocyclohexa-3,5-diene-1,2-diol  (cytosol)